Other Amino Acid Metabolism in an organism or community that the file does not name
Subsystem of SRR9205866.asm1 (Gibbons-Lab/2021_microbiome_course_data), a genome-scale metabolic model of an organism or community that the file does not name. It holds 3 reactions and 2 genes.
The model file names no subsystems; reactions are grouped by the subsystem or pathway that their identifiers have in BiGG, VMH, KEGG or MetaCyc, so a group may be only a fragment of its pathway.

reaction | equation | compartment | EC | gene rule | PMID
AMID4: Amidase | Acetamide + H2O -> Acetate + Ammonium | cytosol | 3.5.1.4 | k141_64_57 | -
CHOLD: Choline dehydrogenase | Choline + NAD+ -> Betaine aldehyde + H+ + NADH | cytosol | 1.1.1.1 | k141_104_180 | -
NH4OHDs: NH4OH dissociation | H+ + Ammonium hydroxide <-> H2O + Ammonium | cytosol | - | - | -